blankName (saracardoso/Metabolic_Models): Transport reactions (part 1 of 21)
Organism: Homo sapiens
4034 reactions and 586 genes.

1. MAR07294
   glucosyl-(alpha-D-mannosyl)6-beta-D-mannosyl-diacetylchitobiosyl-L-asparagine (protein) [endoplasmic reticulum] -> glucosyl-(alpha-D-mannosyl)6-beta-D-mannosyl-diacetylchitobiosyl-L-asparagine (protein) [Golgi apparatus]

2. MAR07295
   (alpha-D-Glucosyl)3-(alpha-D-mannosyl)8-beta-D-mannosyl-diacetylchitobiosyl-L-asparagine (protein) [endoplasmic reticulum] -> (alpha-D-Glucosyl)3-(alpha-D-mannosyl)8-beta-D-mannosyl-diacetylchitobiosyl-L-asparagine (protein) [Golgi apparatus] Closed in the default model.

3. MAR07296
   (alpha-D-Glucosyl)2-(alpha-D-mannosyl)8-beta-D-mannosyl-diacetylchitobiosyl-L-asparagine (protein) [endoplasmic reticulum] -> (alpha-D-Glucosyl)2-(alpha-D-mannosyl)8-beta-D-mannosyl-diacetylchitobiosyl-L-asparagine (protein) [Golgi apparatus] Closed in the default model.

4. MAR07297
   (alpha-D-Glucosyl)-(alpha-D-mannosyl)8-beta-D-mannosyl-diacetylchitobiosyl-L-asparagine (protein) [endoplasmic reticulum] -> (alpha-D-Glucosyl)-(alpha-D-mannosyl)8-beta-D-mannosyl-diacetylchitobiosyl-L-asparagine (protein) [Golgi apparatus] Closed in the default model.

5. MAR07298
   glucosyl-(alpha-D-mannosyl)7-beta-D-mannosyl-diacetylchitobiosyl-L-asparagine, isoform B (protein) [endoplasmic reticulum] -> glucosyl-(alpha-D-mannosyl)7-beta-D-mannosyl-diacetylchitobiosyl-L-asparagine, isoform B (protein) [Golgi apparatus]

6. MAR07299
   glucosyl-(alpha-D-mannosyl)7-beta-D-mannosyl-diacetylchitobiosyl-L-asparagine, isoform C (protein) [endoplasmic reticulum] -> glucosyl-(alpha-D-mannosyl)7-beta-D-mannosyl-diacetylchitobiosyl-L-asparagine, isoform C (protein) [Golgi apparatus] Closed in the default model.

7. MAR07300
   (alpha-D-mannosyl)7-beta-D-mannosyl-diacetylchitobiosyl-L-asparagine, isoform B (protein) [endoplasmic reticulum] -> (alpha-D-mannosyl)7-beta-D-mannosyl-diacetylchitobiosyl-L-asparagine, isoform B (protein) [Golgi apparatus]

8. MAR02514
   (4Z,7Z,10Z,13Z,16Z,19Z)-docosahexaenoyl-CoA [cytosol] <-> (4Z,7Z,10Z,13Z,16Z,19Z)-docosahexaenoyl-CoA [peroxisome]

9. MAR02412
   (4Z,7Z,10Z,13Z,16Z)-docosapentaenoyl-CoA [cytosol] <-> (4Z,7Z,10Z,13Z,16Z)-docosapentaenoyl-CoA [peroxisome]

10. MAR03106
   acetyl-CoA [cytosol] -> acetyl-CoA [peroxisome] Closed in the default model.

11. MAR03481
   phytanoyl-CoA [cytosol] <-> phytanoyl-CoA [peroxisome]
   Genes: SCP2

12. MAR03517
   4(R),8-dimethyl-nonanoyl-CoA [cytosol] <-> 4(R),8-dimethyl-nonanoyl-CoA [peroxisome]

13. MAR01619, EC 6.2.1.7
   3alpha,7alpha,12alpha-trihydroxy-5beta-cholestanate [cytosol] -> 3alpha,7alpha,12alpha-trihydroxy-5beta-cholestanate [endoplasmic reticulum]
   Genes: SLC27A5 or SLC27A2
   Evidence: PMID 12543708 Closed in the default model.

14. MAR01620, EC 6.2.1.7
   3alpha,7alpha,12alpha-trihydroxy-5beta-cholestanate [cytosol] <-> 3alpha,7alpha,12alpha-trihydroxy-5beta-cholestanate [mitochondria]
   Genes: SLC27A5 or SLC27A2
   Evidence: PMID 12543708

15. Lipid, Flip-Flop Intracellular Transport, EC 2.3.1.21
   3alpha,7alpha,12alpha-trihydroxy-5beta-cholestanate [mitochondria] <-> 3alpha,7alpha,12alpha-trihydroxy-5beta-cholestanate [peroxisome]
   Evidence: PMID 12840657

16. MAR01622
   3alpha,7alpha,12alpha-trihydroxy-5beta-cholestanate [cytosol] + ATP [cytosol] + H2O [cytosol] -> 3alpha,7alpha,12alpha-trihydroxy-5beta-cholestanate [peroxisome] + ADP [cytosol] + H+ [cytosol] + Pi [cytosol]
   Genes: ABCD3
   Evidence: PMID 17173541

17. MAR01623
   3alpha,7alpha,12alpha-trihydroxy-5beta-cholestanate [cytosol] -> 3alpha,7alpha,12alpha-trihydroxy-5beta-cholestanate [peroxisome] Closed in the default model.

18. MAR01629, EC 1.14.13.95
   25(R)THCA-CoA [cytosol] <-> 25(R)THCA-CoA [peroxisome]
   Genes: CYP8B1
   Evidence: PMID 12543708

19. MAR01630, EC 1.14.13.95
   25(R)THCA-CoA [cytosol] <-> 25(R)THCA-CoA [mitochondria]
   Genes: CYP8B1
   Evidence: PMID 12543708

20. MAR01631, EC 1.14.13.95
   25(R)THCA-CoA [cytosol] -> 25(R)THCA-CoA [endoplasmic reticulum]
   Genes: CYP8B1
   Evidence: PMID 12543708 Closed in the default model.

21. Postulated Transport Reaction
   25(R)THCA-CoA [endoplasmic reticulum] + ATP [endoplasmic reticulum] + H2O [endoplasmic reticulum] -> 25(R)THCA-CoA [peroxisome] + ADP [endoplasmic reticulum] + H+ [endoplasmic reticulum] + Pi [endoplasmic reticulum]
   Evidence: PMID 12543708, 17034878 Closed in the default model.

22. MAR01665, EC 6.2.1.7
   cholate [peroxisome] -> cholate [cytosol]
   Genes: SLC27A5 or SLC27A2
   Evidence: PMID 12543708 Closed in the default model.

23. MAR01850
   cholate [cytosol] -> cholate [endoplasmic reticulum]
   Evidence: PMID 15975683 Closed in the default model.

24. MAR08658
   ATP [cytosol] + cholate [cytosol] + H2O [cytosol] -> ADP [cytosol] + cholate [extracellular] + H+ [cytosol] + Pi [cytosol]
   Genes: ABCB11 or ABCC3 Closed in the default model.

25. MAR08659
   cholate [extracellular] + HCO3- [cytosol] -> cholate [cytosol] + HCO3- [extracellular]
   Genes: SLCO1A2 or SLCO1B3 or SLCO1B1 Closed in the default model.

26. MAR06060
   GSH [cytosol] + HCO3- [cytosol] + lithocholate [extracellular] <-> GSH [extracellular] + HCO3- [extracellular] + lithocholate [cytosol]
   Genes: SLCO1A2 and SLCO1B3
   Evidence: PMID 11076394, 11076396, 14579113

27. MAR06095
   bilirubin [extracellular] + GSH [cytosol] + HCO3- [cytosol] <-> bilirubin [cytosol] + GSH [extracellular] + HCO3- [extracellular]
   Genes: SLCO1A2 and SLCO1B3
   Evidence: PMID 11076394, 11076396, 14579113

28. MAR04765
   bilirubin [cytosol] -> bilirubin [endoplasmic reticulum]
   Evidence: PMID 12883891, 12856180, 11023036, 1554704, 18021224, 4553030, 793184, 8725559, 8781017, 12739169 Closed in the default model.

29. MAR05004
   bilirubin [cytosol] + Na+ [cytosol] -> bilirubin [endoplasmic reticulum] + Na+ [endoplasmic reticulum]
   Genes: CP
   Evidence: PMID 11023036, 1554704, 18021224, 4553030, 8725559 Closed in the default model.

30. MAR06097
   GSH [cytosol] + HCO3- [cytosol] + thyroxine [extracellular] <-> GSH [extracellular] + HCO3- [extracellular] + thyroxine [cytosol]
   Genes: SLCO1A2 and SLCO1B3
   Evidence: PMID 11076394, 11076396, 14579113

31. MAR06103
   GSH [cytosol] + HCO3- [cytosol] + leukotriene C4 [extracellular] <-> GSH [extracellular] + HCO3- [extracellular] + leukotriene C4 [cytosol]
   Genes: SLCO1B1
   Evidence: PMID 11076394, 11076396, 14579113

32. MAR06219
   GSH [cytosol] + HCO3- [cytosol] + LTD4 [extracellular] <-> GSH [extracellular] + HCO3- [extracellular] + LTD4 [cytosol]
   Genes: SLCO2A1
   Evidence: PMID 11076394, 11076396, 14579113

33. MAR06220
   20-hydroxy-arachidonate [cytosol] + GSH [extracellular] + HCO3- [extracellular] -> 20-hydroxy-arachidonate [extracellular] + GSH [cytosol] + HCO3- [cytosol]
   Genes: SLCO2A1
   Evidence: PMID 11076394, 11076396, 14579113 Closed in the default model.

34. MAR08771
   ATP [cytosol] + GSH [cytosol] + H2O [cytosol] -> ADP [cytosol] + GSH [mitochondria] + H+ [cytosol] + Pi [cytosol] Closed in the default model.

35. MAR06391
   AKG [cytosol] + GSH [mitochondria] <-> AKG [mitochondria] + GSH [cytosol]
   Genes: SLC25A11
   Evidence: PMID 15845418

36. MAR08022
   AKG [cytosol] + L-2-aminoadipate [mitochondria] <-> AKG [mitochondria] + L-2-aminoadipate [cytosol]
   Genes: SLC25A21

37. MAR04237
   2-oxoadipate [cytosol] + AKG [mitochondria] -> 2-oxoadipate [mitochondria] + AKG [cytosol]
   Genes: SLC25A21
   Evidence: PMID 14598172 Closed in the default model.

38. MAR06014
   AKG [cytosol] + pyruvate [extracellular] -> AKG [extracellular] + pyruvate [cytosol]
   Genes: SLC16A8 or SLC16A6 or SLC16A7 or SLC16A3 or SLC16A1 or SLC16A4 or SLC16A5
   Evidence: PMID 12739169 Closed in the default model.

39. MAR04933
   AKG [extracellular] + Na+ [extracellular] -> AKG [cytosol] + Na+ [cytosol]
   Genes: SLC25A19
   Evidence: PMID 11287335, 11327718

40. MAR06022
   acetate [extracellular] + AKG [cytosol] -> acetate [cytosol] + AKG [extracellular]
   Genes: SLC16A8 or SLC16A6 or SLC16A7 or SLC16A3 or SLC16A1 or SLC16A4 or SLC16A5
   Evidence: PMID 12739169 Closed in the default model.

41. MAR06001
   acetate [cytosol] + acetoacetate [extracellular] -> acetate [extracellular] + acetoacetate [cytosol]
   Genes: SLC16A8 or SLC16A6 or SLC16A7 or SLC16A3 or SLC16A1 or SLC16A4 or SLC16A5
   Evidence: PMID 12739169 Closed in the default model.

42. MAR04934
   acetate [extracellular] + Na+ [extracellular] -> acetate [cytosol] + Na+ [cytosol]
   Evidence: PMID 12107270, 12739169, 12829793, 17245649, 18375207, 8476015, 8557697, 9786900 Closed in the default model.

43. MAR06015
   acetate [cytosol] + pyruvate [extracellular] -> acetate [extracellular] + pyruvate [cytosol]
   Genes: SLC16A8 or SLC16A6 or SLC16A7 or SLC16A3 or SLC16A1 or SLC16A4 or SLC16A5
   Evidence: PMID 12739169 Closed in the default model.

44. MAR04935
   acetate [extracellular] + H+ [extracellular] -> acetate [cytosol] + H+ [cytosol]
   Genes: SLC16A8 or SLC16A6 or SLC16A7 or SLC16A3 or SLC16A1 or SLC16A4 or SLC16A5
   Evidence: PMID 12107270, 12739169, 12829793, 17173541, 17245649, 18305372, 18375207, 8476015, 8557697, 9651205, 9786900 Closed in the default model.

45. MAR06031
   acetate [cytosol] + formate [extracellular] -> acetate [extracellular] + formate [cytosol]
   Genes: SLC16A8 or SLC16A6 or SLC16A7 or SLC16A3 or SLC16A1 or SLC16A4 or SLC16A5
   Evidence: PMID 12739169 Closed in the default model.

46. MAR06008
   2-hydroxybutyrate [cytosol] + acetate [extracellular] -> 2-hydroxybutyrate [extracellular] + acetate [cytosol]
   Genes: SLC16A8 or SLC16A6 or SLC16A7 or SLC16A3 or SLC16A1 or SLC16A4 or SLC16A5
   Evidence: PMID 12739169 Closed in the default model.

47. MAR06054
   (R)-3-hydroxybutanoate [cytosol] + 2-hydroxybutyrate [extracellular] -> (R)-3-hydroxybutanoate [extracellular] + 2-hydroxybutyrate [cytosol]
   Genes: SLC16A8 or SLC16A6 or SLC16A7 or SLC16A3 or SLC16A1 or SLC16A4 or SLC16A5
   Evidence: PMID 12739169 Closed in the default model.

48. MAR05018
   (R)-3-hydroxybutanoate [extracellular] + H+ [extracellular] -> (R)-3-hydroxybutanoate [cytosol] + H+ [cytosol]
   Genes: SLC16A8 or SLC16A6 or SLC16A7 or SLC16A3 or SLC16A1 or SLC16A4 or SLC16A5
   Evidence: PMID 12739169, 18305372 Closed in the default model.

49. MAR06021
   (R)-3-hydroxybutanoate [cytosol] + pyruvate [extracellular] -> (R)-3-hydroxybutanoate [extracellular] + pyruvate [cytosol]
   Genes: SLC16A8 or SLC16A6 or SLC16A7 or SLC16A3 or SLC16A1 or SLC16A4 or SLC16A5
   Evidence: PMID 12739169 Closed in the default model.

50. MAR06029
   (R)-3-hydroxybutanoate [cytosol] + AKG [extracellular] <-> (R)-3-hydroxybutanoate [extracellular] + AKG [cytosol]
   Genes: SLC16A8 or SLC16A6 or SLC16A7 or SLC16A3 or SLC16A1 or SLC16A4 or SLC16A5
   Evidence: PMID 12739169

51. MAR06023
   AKG [cytosol] + formate [extracellular] -> AKG [extracellular] + formate [cytosol]
   Genes: SLC16A8 or SLC16A6 or SLC16A7 or SLC16A3 or SLC16A1 or SLC16A4 or SLC16A5
   Evidence: PMID 12739169 Closed in the default model.

52. MAR05992
   AKG [extracellular] + 3 Na+ [extracellular] -> AKG [cytosol] + 3 Na+ [cytosol]
   Genes: SLC13A3
   Evidence: PMID 12739168, 12915942 Closed in the default model.

53. MAR06024
   AKG [cytosol] + propanoate [extracellular] <-> AKG [extracellular] + propanoate [cytosol]
   Genes: SLC16A8 or SLC16A6 or SLC16A7 or SLC16A3 or SLC16A1 or SLC16A4 or SLC16A5
   Evidence: PMID 12739169

54. MAR06025
   acetoacetate [extracellular] + AKG [cytosol] <-> acetoacetate [cytosol] + AKG [extracellular]
   Genes: SLC16A8 or SLC16A6 or SLC16A7 or SLC16A3 or SLC16A1 or SLC16A4 or SLC16A5
   Evidence: PMID 12739169

55. MAR06000
   acetoacetate [cytosol] + pyruvate [extracellular] -> acetoacetate [extracellular] + pyruvate [cytosol]
   Genes: SLC16A8 or SLC16A6 or SLC16A7 or SLC16A3 or SLC16A1 or SLC16A4 or SLC16A5
   Evidence: PMID 12739169 Closed in the default model.

56. MAR04976
   acetoacetate [extracellular] + H+ [extracellular] -> acetoacetate [cytosol] + H+ [cytosol]
   Genes: SLC16A8 or SLC16A6 or SLC16A7 or SLC16A3 or SLC16A1 or SLC16A4 or SLC16A5
   Evidence: PMID 12107270, 12739169, 12829793, 17173541, 17245649, 18305372, 18375207, 8476015, 8557697, 9786900 Closed in the default model.

57. MAR06002
   acetoacetate [cytosol] + formate [extracellular] -> acetoacetate [extracellular] + formate [cytosol]
   Genes: SLC16A8 or SLC16A6 or SLC16A7 or SLC16A3 or SLC16A1 or SLC16A4 or SLC16A5
   Evidence: PMID 12739169 Closed in the default model.

58. MAR06004
   acetoacetate [extracellular] + L-lactate [cytosol] -> acetoacetate [cytosol] + L-lactate [extracellular]
   Genes: SLC16A8 or SLC16A6 or SLC16A7 or SLC16A3 or SLC16A1 or SLC16A4 or SLC16A5
   Evidence: PMID 12739169 Closed in the default model.

59. MAR06003
   acetoacetate [cytosol] + propanoate [extracellular] -> acetoacetate [extracellular] + propanoate [cytosol]
   Genes: SLC16A8 or SLC16A6 or SLC16A7 or SLC16A3 or SLC16A1 or SLC16A4 or SLC16A5
   Evidence: PMID 12739169 Closed in the default model.

60. MAR06006
   2-hydroxybutyrate [cytosol] + acetoacetate [extracellular] -> 2-hydroxybutyrate [extracellular] + acetoacetate [cytosol]
   Genes: SLC16A8 or SLC16A6 or SLC16A7 or SLC16A3 or SLC16A1 or SLC16A4 or SLC16A5
   Evidence: PMID 12739169 Closed in the default model.

61. MAR08075
   2-hydroxybutyrate [extracellular] + H+ [extracellular] -> 2-hydroxybutyrate [cytosol] + H+ [cytosol]
   Genes: SLC16A7 or SLC16A3 or SLC16A1

62. MAR06007
   2-hydroxybutyrate [cytosol] + pyruvate [extracellular] -> 2-hydroxybutyrate [extracellular] + pyruvate [cytosol]
   Genes: SLC16A8 or SLC16A6 or SLC16A7 or SLC16A3 or SLC16A1 or SLC16A4 or SLC16A5
   Evidence: PMID 12739169 Closed in the default model.

63. MAR06019
   butyrate [cytosol] + pyruvate [extracellular] <-> butyrate [extracellular] + pyruvate [cytosol]
   Genes: SLC16A8 or SLC16A6 or SLC16A7 or SLC16A3 or SLC16A1 or SLC16A4 or SLC16A5
   Evidence: PMID 12739169

64. MAR00155
   butyrate [extracellular] -> butyrate [cytosol]
   Genes: SLC27A6 or FABP3 or SLC27A1 or CD36 or SLC27A3 or FABP2 or FABP1 or FABP7 or FABP5 or SLC27A4 or FABP6 or FABP4 or FABP12 or FABP9 Closed in the default model.

65. MAR06039
   butyrate [cytosol] + formate [extracellular] <-> butyrate [extracellular] + formate [cytosol]
   Genes: SLC16A8 or SLC16A6 or SLC16A7 or SLC16A3 or SLC16A1 or SLC16A4 or SLC16A5
   Evidence: PMID 12739169

66. MAR06012
   2-hydroxybutyrate [cytosol] + butyrate [extracellular] -> 2-hydroxybutyrate [extracellular] + butyrate [cytosol]
   Genes: SLC16A8 or SLC16A6 or SLC16A7 or SLC16A3 or SLC16A1 or SLC16A4 or SLC16A5
   Evidence: PMID 12739169 Closed in the default model.

67. MAR06043
   butyrate [cytosol] + propanoate [extracellular] -> butyrate [extracellular] + propanoate [cytosol]
   Genes: SLC16A8 or SLC16A6 or SLC16A7 or SLC16A3 or SLC16A1 or SLC16A4 or SLC16A5
   Evidence: PMID 12739169 Closed in the default model.

68. MAR06027
   AKG [cytosol] + butyrate [extracellular] -> AKG [extracellular] + butyrate [cytosol]
   Genes: SLC16A8 or SLC16A6 or SLC16A7 or SLC16A3 or SLC16A1 or SLC16A4 or SLC16A5
   Evidence: PMID 12739169 Closed in the default model.

69. MAR06030
   2-hydroxybutyrate [cytosol] + AKG [extracellular] -> 2-hydroxybutyrate [extracellular] + AKG [cytosol]
   Genes: SLC16A8 or SLC16A6 or SLC16A7 or SLC16A3 or SLC16A1 or SLC16A4 or SLC16A5
   Evidence: PMID 12739169 Closed in the default model.

70. MAR06026
   AKG [cytosol] + L-lactate [extracellular] -> AKG [extracellular] + L-lactate [cytosol]
   Genes: SLC16A8 or SLC16A6 or SLC16A7 or SLC16A3 or SLC16A1 or SLC16A4 or SLC16A5
   Evidence: PMID 12739169 Closed in the default model.

71. Transport of Kynurenic Acid
   AKG [cytosol] + 4-hydroxy-2-quinolinecarboxylic acid [extracellular] <-> 4-hydroxy-2-quinolinecarboxylic acid [cytosol] + AKG [extracellular]
   Genes: SLC22A8 or SLC22A6

72. Folate Transport by Oat1
   AKG [cytosol] + folate [extracellular] + Na+ [extracellular] <-> AKG [extracellular] + folate [cytosol] + Na+ [cytosol]
   Genes: SLC22A6

73. Transport of 2-Oxoadipate by Alpha-Ketoglutarate Antiport, EC 3.1.1.4
   2-oxoadipate [cytosol] + AKG [extracellular] -> AKG [cytosol] + 2-oxoadipate [extracellular] Closed in the default model.

74. MAR06028
   AKG [cytosol] + retinoate [extracellular] -> AKG [extracellular] + retinoate [cytosol]
   Genes: SLC16A8 or SLC16A6 or SLC16A7 or SLC16A3 or SLC16A1 or SLC16A4 or SLC16A5
   Evidence: PMID 12739169 Closed in the default model.

75. Transport of Homovanillate by Oat3
   AKG [extracellular] + homovanillate [cytosol] <-> AKG [cytosol] + homovanillate [extracellular]
   Genes: SLC22A8
   Evidence: PMID 11967025, 12679720, 21865262

76. MAR09623
   AKG [cytosol] + dehydroepiandrosterone sulfate [extracellular] -> AKG [extracellular] + dehydroepiandrosterone sulfate [cytosol]
   Genes: SLC22A7 or SLC22A11 Closed in the default model.

77. Transport of 3-Hydroxy-Glutarate, Extracellular, Antiport
   AKG [extracellular] + 3-Hydroxy-Glutarate [cytosol] <-> AKG [cytosol] + 3-Hydroxy-Glutarate [extracellular]
   Genes: SLC22A8

78. MAR09624
   AKG [cytosol] + estrone 3-sulfate [extracellular] -> AKG [extracellular] + estrone 3-sulfate [cytosol]
   Genes: SLC22A7 or SLC22A11 Closed in the default model.

79. Transport of 2-Hydroxy-Glutarate, Extracellular, Antiport
   AKG [extracellular] + 2-Hydroxy-Glutarate [cytosol] -> AKG [cytosol] + 2-Hydroxy-Glutarate [extracellular]
   Genes: SLC22A8 Closed in the default model.

80. MAR04851
   AKG [cytosol] + succinate [mitochondria] -> AKG [mitochondria] + succinate [cytosol]
   Genes: SLC25A10
   Evidence: PMID 14598172, 17173541, 18406340, 10585886, 4424886, 4441366, 5099217, 8329439 Closed in the default model.

81. MAR04852
   AKG [cytosol] + malate [mitochondria] <-> AKG [mitochondria] + malate [cytosol]
   Genes: SLC25A11
   Evidence: PMID 14598172, 17173541, 18406340, 10585886, 4424886, 4441366, 5099217, 8329439

82. MAR06286
   AKG [mitochondria] + citrate [cytosol] + H+ [cytosol] -> AKG [cytosol] + citrate [mitochondria] + H+ [mitochondria]
   Genes: SLC25A1
   Evidence: PMID 14598172

83. MAR06330
   AKG [cytosol] + Pi [mitochondria] -> AKG [mitochondria] + Pi [cytosol]
   Genes: SLC25A10
   Evidence: PMID 14598172, 10585886, 4424886, 4441366, 5099217, 8329439 Closed in the default model.

84. MAR06289
   AKG [mitochondria] + H+ [cytosol] + isocitrate [cytosol] -> AKG [cytosol] + H+ [mitochondria] + isocitrate [mitochondria]
   Genes: SLC25A1
   Evidence: PMID 14598172

85. MAR00713
   AKG [cytosol] + isocitrate [peroxisome] -> AKG [peroxisome] + isocitrate [cytosol]
   Genes: HIF1A
   Evidence: PMID 16919238, 14598172, 18406340, 8132483, 16919238, 17173541

86. MAR04972
   citrate [cytosol] + isocitrate [mitochondria] <-> citrate [mitochondria] + isocitrate [cytosol]
   Genes: SLC25A1
   Evidence: PMID 14598172

87. MAR04964
   citrate [mitochondria] + H+ [mitochondria] + malate [cytosol] -> citrate [cytosol] + H+ [cytosol] + malate [mitochondria]
   Genes: SLC25A1
   Evidence: PMID 14598172, 18406340, 8132483, 16919238, 17173541

88. MAR04971
   citrate [mitochondria] + PEP [cytosol] <-> citrate [cytosol] + PEP [mitochondria]
   Genes: SLC25A1
   Evidence: PMID 14598172

89. MAR06276
   cis-aconitate [cytosol] + citrate [mitochondria] <-> cis-aconitate [mitochondria] + citrate [cytosol]
   Genes: SLC25A1
   Evidence: PMID 14598172

90. MAR06277
   cis-aconitate [cytosol] + isocitrate [mitochondria] <-> cis-aconitate [mitochondria] + isocitrate [cytosol]
   Genes: SLC25A1
   Evidence: PMID 14598172

91. MAR06298
   cis-aconitate [mitochondria] + PEP [cytosol] <-> cis-aconitate [cytosol] + PEP [mitochondria]
   Genes: SLC25A1
   Evidence: PMID 14598172

92. MAR06293
   AKG [mitochondria] + cis-aconitate [cytosol] + H+ [cytosol] -> AKG [cytosol] + cis-aconitate [mitochondria] + H+ [mitochondria]
   Genes: SLC25A1
   Evidence: PMID 14598172

93. MAR07797
   AKG [cytosol] -> AKG [peroxisome] Closed in the default model.

94. Mitochondrial Carrier (Mc) Tcdb:2.A.29.7.2
   AKG [cytosol] + isocitrate [mitochondria] <-> AKG [mitochondria] + isocitrate [cytosol]
   Genes: SLC25A1
   Evidence: PMID 14598172, 16919238, 17173541, 18406340, 8132483

95. Mitochondrial Carrier (Mc) Tcdb:2.A.29.7.2
   AKG [cytosol] + citrate [mitochondria] <-> AKG [mitochondria] + citrate [cytosol]
   Genes: SLC25A1
   Evidence: PMID 14598172, 16919238, 17173541, 18406340, 8132483

96. Mitochondrial Carrier (Mc) Tcdb:2.A.29.7.2
   AKG [cytosol] + cis-aconitate [mitochondria] <-> AKG [mitochondria] + cis-aconitate [cytosol]
   Genes: SLC25A1
   Evidence: PMID 14598172, 16919238, 17173541, 18406340, 8132483

97. MAR06294
   cis-aconitate [cytosol] + H+ [cytosol] + succinate [mitochondria] -> cis-aconitate [mitochondria] + H+ [mitochondria] + succinate [cytosol]
   Genes: SLC25A1
   Evidence: PMID 14598172

98. Mitochondrial Carrier (Mc) Tcdb:2.A.29.7.2
   cis-aconitate [mitochondria] + succinate [cytosol] <-> cis-aconitate [cytosol] + succinate [mitochondria]
   Genes: SLC25A1
   Evidence: PMID 14598172, 16919238, 17173541, 18406340, 8132483

99. MAR06295
   cis-aconitate [cytosol] + H+ [cytosol] + malate [mitochondria] -> cis-aconitate [mitochondria] + H+ [mitochondria] + malate [cytosol]
   Genes: SLC25A1
   Evidence: PMID 14598172

100. Mitochondrial Carrier (Mc) Tcdb:2.A.29.7.2
   cis-aconitate [mitochondria] + malate [cytosol] <-> cis-aconitate [cytosol] + malate [mitochondria]
   Genes: SLC25A1
   Evidence: PMID 14598172, 16919238, 17173541, 18406340, 8132483

101. MAR06296
   cis-aconitate [cytosol] + H+ [cytosol] + oxalate [mitochondria] -> cis-aconitate [mitochondria] + H+ [mitochondria] + oxalate [cytosol]
   Genes: SLC25A1
   Evidence: PMID 14598172

102. Mitochondrial Carrier (Mc) Tcdb:2.A.29.7.2
   cis-aconitate [mitochondria] + oxalate [cytosol] <-> cis-aconitate [cytosol] + oxalate [mitochondria]
   Genes: SLC25A1
   Evidence: PMID 14598172, 16919238, 17173541, 18406340, 8132483

103. Transport of Cis-Aconitate, Extracellular
   cis-aconitate [cytosol] + 3 Na+ [cytosol] -> 3 Na+ [extracellular] + cis-aconitate [extracellular] Closed in the default model.

104. MAR06288
   citrate [cytosol] + H+ [cytosol] + oxalate [mitochondria] -> citrate [mitochondria] + H+ [mitochondria] + oxalate [cytosol]
   Genes: SLC25A1
   Evidence: PMID 14598172

105. MAR04957
   citrate [mitochondria] -> citrate [cytosol]

106. MAR06287
   citrate [cytosol] + H+ [cytosol] + succinate [mitochondria] -> citrate [mitochondria] + H+ [mitochondria] + succinate [cytosol]
   Genes: SLC25A1
   Evidence: PMID 14598172

107. Citrate Transport, Mitochondrial, EC 4.2.1.56
   citrate [cytosol] + malate [mitochondria] <-> citrate [mitochondria] + malate [cytosol]
   Genes: SLC25A1
   Evidence: PMID 14598172

108. Mitochondrial Carrier (Mc) Tcdb:2.A.29.7.2
   citrate [cytosol] + succinate [mitochondria] <-> citrate [mitochondria] + succinate [cytosol]
   Genes: SLC25A1
   Evidence: PMID 14598172, 16919238, 17173541, 18406340, 8132483

109. Mitochondrial Carrier (Mc) Tcdb:2.A.29.7.2
   citrate [mitochondria] + oxalate [cytosol] <-> citrate [cytosol] + oxalate [mitochondria]
   Genes: SLC25A1
   Evidence: PMID 14598172, 16919238, 17173541, 18406340, 8132483

110. MAR06292
   H+ [cytosol] + isocitrate [cytosol] + oxalate [mitochondria] -> H+ [mitochondria] + isocitrate [mitochondria] + oxalate [cytosol]
   Genes: SLC25A1
   Evidence: PMID 14598172

111. MAR06297
   isocitrate [mitochondria] + PEP [cytosol] <-> isocitrate [cytosol] + PEP [mitochondria]
   Genes: SLC25A1
   Evidence: PMID 14598172

112. MAR06290
   H+ [cytosol] + isocitrate [cytosol] + succinate [mitochondria] -> H+ [mitochondria] + isocitrate [mitochondria] + succinate [cytosol]
   Genes: SLC25A1
   Evidence: PMID 14598172

113. Mitochondrial Carrier (Mc) Tcdb:2.A.29.7.2
   isocitrate [mitochondria] + malate [cytosol] <-> isocitrate [cytosol] + malate [mitochondria]
   Genes: SLC25A1
   Evidence: PMID 14598172, 16919238, 17173541, 18406340, 8132483

114. MAR06291
   H+ [cytosol] + isocitrate [cytosol] + malate [mitochondria] -> H+ [mitochondria] + isocitrate [mitochondria] + malate [cytosol]
   Genes: SLC25A1
   Evidence: PMID 14598172

115. Mitochondrial Carrier (Mc) Tcdb:2.A.29.7.2
   isocitrate [mitochondria] + succinate [cytosol] <-> isocitrate [cytosol] + succinate [mitochondria]
   Genes: SLC25A1
   Evidence: PMID 14598172, 16919238, 17173541, 18406340, 8132483

116. MAR06986
   isocitrate [cytosol] <-> isocitrate [peroxisome]

117. Mitochondrial Carrier (Mc) Tcdb:2.A.29.7.2
   isocitrate [mitochondria] + oxalate [cytosol] <-> isocitrate [cytosol] + oxalate [mitochondria]
   Genes: SLC25A1
   Evidence: PMID 14598172, 16919238, 17173541, 18406340, 8132483

118. Transport of Isocitrate
   isocitrate [extracellular] <-> isocitrate [cytosol]

119. MAR04854
   fumarate [cytosol] + succinate [mitochondria] -> fumarate [mitochondria] + succinate [cytosol]
   Genes: SLC25A10
   Evidence: PMID 14598172, 17173541, 18406340, 10585886, 4424886, 4441366, 5099217, 8329439 Closed in the default model.

120. MAR04855
   fumarate [cytosol] + malate [mitochondria] <-> fumarate [mitochondria] + malate [cytosol]
   Genes: SLC25A11
   Evidence: PMID 14598172, 17173541, 18406340, 10585886, 4424886, 4441366, 5099217, 8329439

121. MAR08742
   fumarate [cytosol] + sulfate [mitochondria] <-> fumarate [mitochondria] + sulfate [cytosol]
   Genes: SLC25A10

122. MAR01913
   2 ATP [cytosol] + 2 H2O [cytosol] + sulfate [cytosol] -> 2 ADP [cytosol] + 2 H+ [cytosol] + 2 Pi [cytosol] + sulfate [extracellular]
   Evidence: PMID 15297262 Closed in the default model.

123. MAR01914
   HCO3- [cytosol] + sulfate [extracellular] -> HCO3- [extracellular] + sulfate [cytosol]
   Genes: SLC26A3 or SLC26A8 or SLC26A1 or SLC26A7 or SLC26A2 or SLC26A9 or SLC26A11
   Evidence: PMID 12759755 Closed in the default model.

124. MAR06070
   HCO3- [cytosol] + lithocholate [extracellular] + S-glutathionyl-ethacrynic acid [cytosol] <-> HCO3- [extracellular] + lithocholate [cytosol] + S-glutathionyl-ethacrynic acid [extracellular]
   Genes: SLCO1A2 and SLCO1B3
   Evidence: PMID 11076394, 11076396, 14579113

125. MAR06072
   HCO3- [cytosol] + S-glutathionyl-2-4-dinitrobenzene [cytosol] + taurolithocholate [extracellular] <-> HCO3- [extracellular] + S-glutathionyl-2-4-dinitrobenzene [extracellular] + taurolithocholate [cytosol]
   Genes: SLCO1A2 and SLCO1B3
   Evidence: PMID 11076394, 11076396, 14579113

126. MAR06075
   glycolithocholate [extracellular] + HCO3- [cytosol] + S-glutathionyl-2-4-dinitrobenzene [cytosol] <-> glycolithocholate [cytosol] + HCO3- [extracellular] + S-glutathionyl-2-4-dinitrobenzene [extracellular]
   Genes: SLCO1A2 and SLCO1B3
   Evidence: PMID 11076394, 11076396, 14579113

127. MAR06081
   HCO3- [cytosol] + S-glutathionyl-2-4-dinitrobenzene [cytosol] + tauroursodeoxycholate [extracellular] <-> HCO3- [extracellular] + S-glutathionyl-2-4-dinitrobenzene [extracellular] + tauroursodeoxycholate [cytosol]
   Genes: SLCO1A2 and SLCO1B3
   Evidence: PMID 11076394, 11076396, 14579113

128. MAR06083
   glutathionyl-leukotriene C4 [cytosol] + glycoursodeoxycholate [extracellular] + HCO3- [cytosol] <-> glutathionyl-leukotriene C4 [extracellular] + glycoursodeoxycholate [cytosol] + HCO3- [extracellular]
   Genes: SLCO1A2 and SLCO1B3
   Evidence: PMID 11076394, 11076396, 14579113

129. MAR06142
   20-hydroxy-arachidonate [cytosol] + glutathionyl-leukotriene C4 [extracellular] + HCO3- [extracellular] -> 20-hydroxy-arachidonate [extracellular] + glutathionyl-leukotriene C4 [cytosol] + HCO3- [cytosol]
   Genes: SLCO1B1
   Evidence: PMID 14579113, 11076396 Closed in the default model.

130. MAR01898
   glutathionyl-leukotriene C4 [cytosol] + HCO3- [cytosol] + noradrenaline [extracellular] -> glutathionyl-leukotriene C4 [extracellular] + HCO3- [extracellular] + noradrenaline [cytosol]
   Genes: SLC7A9 or SLCO1A2 or SLCO1B3
   Evidence: PMID 14579113 Closed in the default model.

131. MAR06087
   HCO3- [cytosol] + S-glutathionyl-2-4-dinitrobenzene [cytosol] + sulfoglycolithocholate [extracellular] <-> HCO3- [extracellular] + S-glutathionyl-2-4-dinitrobenzene [extracellular] + sulfoglycolithocholate [cytosol]
   Genes: SLCO1A2 and SLCO1B3
   Evidence: PMID 11076394, 11076396, 14579113

132. MAR06134
   dehydroepiandrosterone sulfate [extracellular] + HCO3- [cytosol] + S-glutathionyl-2-4-dinitrobenzene [cytosol] <-> dehydroepiandrosterone sulfate [cytosol] + HCO3- [extracellular] + S-glutathionyl-2-4-dinitrobenzene [extracellular]
   Genes: SLCO1B1
   Evidence: PMID 14579113, 11076396

133. MAR07951
   dehydroepiandrosterone sulfate [cytosol] -> dehydroepiandrosterone sulfate [endoplasmic reticulum] Closed in the default model.

134. Dhea Transport by ABCa11
   ATP [cytosol] + dehydroepiandrosterone sulfate [cytosol] + H2O [cytosol] -> ADP [cytosol] + dehydroepiandrosterone sulfate [extracellular] + H+ [cytosol] + Pi [cytosol]
   Genes: ABCC11 Closed in the default model.

135. MAR06133
   dehydroepiandrosterone sulfate [extracellular] + glutathionyl-leukotriene C4 [cytosol] + HCO3- [cytosol] -> dehydroepiandrosterone sulfate [cytosol] + glutathionyl-leukotriene C4 [extracellular] + HCO3- [extracellular]
   Genes: SLCO1B1
   Evidence: PMID 14579113, 11076396 Closed in the default model.

136. MAR06143
   20-hydroxy-arachidonate [cytosol] + HCO3- [extracellular] + S-glutathionyl-2-4-dinitrobenzene [extracellular] -> 20-hydroxy-arachidonate [extracellular] + HCO3- [cytosol] + S-glutathionyl-2-4-dinitrobenzene [cytosol]
   Genes: SLCO1B1
   Evidence: PMID 14579113, 11076396 Closed in the default model.

137. MAR01878
   HCO3- [cytosol] + taurocholate [extracellular] -> HCO3- [extracellular] + taurocholate [cytosol]
   Genes: SLCO1A2 or SLCO4A1 or SLCO1B3 or SLCO1B1 Closed in the default model.

138. MAR06144
   20-hydroxy-arachidonate [cytosol] + HCO3- [extracellular] + S-glutathionyl-ethacrynic acid [extracellular] -> 20-hydroxy-arachidonate [extracellular] + HCO3- [cytosol] + S-glutathionyl-ethacrynic acid [cytosol]
   Genes: SLCO1B1
   Evidence: PMID 14579113, 11076396 Closed in the default model.

139. MAR01899
   HCO3- [cytosol] + noradrenaline [extracellular] + S-glutathionyl-2-4-dinitrobenzene [cytosol] -> HCO3- [extracellular] + noradrenaline [cytosol] + S-glutathionyl-2-4-dinitrobenzene [extracellular]
   Genes: SLC7A9 or SLCO1A2 or SLCO1B3
   Evidence: PMID 14579113 Closed in the default model.

140. MAR06234
   GSH [cytosol] + HCO3- [cytosol] + prostaglandin E3 [extracellular] <-> GSH [extracellular] + HCO3- [extracellular] + prostaglandin E3 [cytosol]
   Genes: SLCO2A1
   Evidence: PMID 11076394, 11076396, 14579113

141. Bicarbonate Transport (HCl/ (Hcl/NaHCO3 Exchange)
   chloride [cytosol] + H+ [cytosol] + HCO3- [extracellular] + Na+ [extracellular] <-> chloride [extracellular] + H+ [extracellular] + HCO3- [cytosol] + Na+ [cytosol]
   Genes: SLC4A8 or SLC4A10
   Evidence: PMID 14722772

142. MAR04956
   2 chloride [extracellular] + K+ [extracellular] + Na+ [extracellular] -> 2 chloride [cytosol] + K+ [cytosol] + Na+ [cytosol]
   Genes: SLC12A2 or SLC12A1
   Evidence: PMID 12739168, 8640224

143. MAR05990
   chloride [cytosol] + K+ [cytosol] -> chloride [extracellular] + K+ [extracellular]
   Genes: SLC12A7 or SLC12A4 or SLC12A5 or SLC12A6
   Evidence: PMID 12739168, 8663127

144. MAR05454
   chloride [extracellular] + 2 Na+ [extracellular] + taurine [extracellular] -> chloride [cytosol] + 2 Na+ [cytosol] + taurine [cytosol]
   Genes: SLC6A6
   Evidence: PMID 12719981

145. Betaine Transport by Bgt
   betaine [extracellular] + chloride [extracellular] + Na+ [extracellular] <-> betaine [cytosol] + chloride [cytosol] + Na+ [cytosol]
   Genes: SLC6A12

146. MAR08890
   betaine [cytosol] <-> betaine [mitochondria]

147. 2-Methylbutyrylglycine Transport, Extracellular
   chloride [cytosol] + 3 Na+ [cytosol] + 2-methylbutyrylglycine [cytosol] -> chloride [extracellular] + 3 Na+ [extracellular] + 2-methylbutyrylglycine [extracellular]
   Genes: SLC6A5
   Evidence: PMID 16899062, 2345678, 15817498, 12719981 Closed in the default model.

148. MAR05455
   chloride [extracellular] + glycine [extracellular] + 2 Na+ [extracellular] -> chloride [cytosol] + glycine [cytosol] + 2 Na+ [cytosol]
   Genes: SLC6A9 or SLC6A14
   Evidence: PMID 12719981 Closed in the default model.

149. 3-Methyl-Crotonyl-Glycine Transport, Extracellular
   chloride [cytosol] + 3 Na+ [cytosol] + 3-methylcrotonoylglycine [cytosol] -> chloride [extracellular] + 3 Na+ [extracellular] + 3-methylcrotonoylglycine [extracellular]
   Genes: SLC6A5
   Evidence: PMID 20649585, 12719981 Closed in the default model.

150. MAR05457
   chloride [extracellular] + glycine [extracellular] + 3 Na+ [extracellular] -> chloride [cytosol] + glycine [cytosol] + 3 Na+ [cytosol]
   Genes: SLC6A5 Closed in the default model.

151. Isovalerylglycine Transport, Extracellular
   chloride [cytosol] + 3 Na+ [cytosol] + isovalerylglycine [cytosol] <-> chloride [extracellular] + 3 Na+ [extracellular] + isovalerylglycine [extracellular]
   Genes: SLC6A5
   Evidence: PMID 20649585, 12719981

152. MAR06058
   chloride [extracellular] -> chloride [cytosol]
   Genes: SLC26A7 or SLC26A9
   Evidence: PMID 12811560 Closed in the default model.

153. CLCFTRtm
   chloride [cytosol] -> chloride [mitochondria] Closed in the default model.

154. Chloride Hydroxide Mitochondrial Transport
   hydroxide [cytosol] + chloride [mitochondria] -> chloride [cytosol] + hydroxide [mitochondria] Closed in the default model.

155. MAR08747
   2 hydroxide [mitochondria] + thiamin-PP [cytosol] -> 2 hydroxide [cytosol] + thiamin-PP [mitochondria] Closed in the default model.

156. MAR06533
   2 chloride [extracellular] + hydroxide [cytosol] -> 2 chloride [cytosol] + hydroxide [extracellular]
   Genes: SLC26A6

157. MAR07682
   5-formyl-THF [cytosol] + hydroxide [extracellular] -> 5-formyl-THF [extracellular] + hydroxide [cytosol]
   Genes: SLC19A1
   Evidence: PMID 9602167 Closed in the default model.

158. 5-Formyltetrahydrofolate Transport via Anion Exchange
   5-formyl-THF [extracellular] + H2O [cytosol] <-> 5-formyl-THF [cytosol] + H2O [extracellular]
   Genes: SLC19A1
   Evidence: PMID 11375437, 14770311

159. MAR07686
   hydroxide [cytosol] + thiamin-P [extracellular] <-> hydroxide [extracellular] + thiamin-P [cytosol]
   Genes: SLC19A1
   Evidence: PMID 9602167

160. MAR07683
   5-methyl-THF [cytosol] + hydroxide [extracellular] -> 5-methyl-THF [extracellular] + hydroxide [cytosol]
   Genes: SLC19A1
   Evidence: PMID 9602167 Closed in the default model.

161. MAR03916
   5-methyl-THF [cytosol] <-> 5-methyl-THF [extracellular]
   Genes: FOLR1 or FOLR3

162. 5-Methyltetrahydrofolate Transport via Anion Exchange
   5-methyl-THF [extracellular] + H2O [cytosol] -> 5-methyl-THF [cytosol] + H2O [extracellular]
   Genes: SLC19A1
   Evidence: PMID 11375437, 14770311 Closed in the default model.

163. MAR08745
   hydroxide [cytosol] + thiamin-P [mitochondria] -> hydroxide [mitochondria] + thiamin-P [cytosol] Closed in the default model.

164. Thiamine Monophosphate Transport in via Anion Antiport
   H2O [cytosol] + thiamin-P [extracellular] <-> H2O [extracellular] + thiamin-P [cytosol]
   Genes: SLC19A1
   Evidence: PMID 10542220, 14770311

165. Thiamine Monophosphate Transport, Mitochondrial
   H2O [mitochondria] + thiamin-P [cytosol] <-> H2O [cytosol] + thiamin-P [mitochondria]
   Evidence: PMID 12014993, 9755848

166. Hydroxyprogesterone Transport, Antiport
   20alpha-hydroxy-4-pregnen-3-one [extracellular] + hydroxide [cytosol] -> 20alpha-hydroxy-4-pregnen-3-one [cytosol] + hydroxide [extracellular]
   Genes: SLC19A1
   Evidence: PMID 17687501 Closed in the default model.

167. MAR07977
   20alpha-hydroxy-4-pregnen-3-one [cytosol] <-> 20alpha-hydroxy-4-pregnen-3-one [extracellular]

168. Hydroxyprogesterone Transport, Active
   20alpha-hydroxy-4-pregnen-3-one [extracellular] + ATP [cytosol] + H2O [cytosol] + Na+ [extracellular] -> 20alpha-hydroxy-4-pregnen-3-one [cytosol] + ADP [cytosol] + H+ [cytosol] + Na+ [cytosol] + Pi [cytosol]
   Evidence: PMID 14980004 Closed in the default model.

169. MAR07684
   folate [cytosol] + hydroxide [extracellular] -> folate [extracellular] + hydroxide [cytosol]
   Genes: SLC19A1
   Evidence: PMID 9602167 Closed in the default model.

170. MAR05007
   folate [extracellular] -> folate [cytosol]
   Genes: FOLR1 or FOLR3 or FOLR2
   Evidence: PMID 14739191, 14977409, 14998787, 16109384, 16171773, 16750224 Closed in the default model.

171. MAR05006
   folate [cytosol] -> folate [mitochondria]
   Evidence: PMID 14739191, 14977409, 14998787, 16109384, 16171773, 16750224